# Valine, leucine and isoleucine degradation - Staphylococcus aureus subsp. aureus ST228/18341 (MRSA)
KEGG pathway saux00280
Organism: Staphylococcus aureus subsp. aureus ST228/18341 (MRSA) (Prokaryotes > Bacteria > Bacilli > Staphylococcus)
Genes are placed on KEGG's reference pathway by orthology. The organism may not use every step.
Class: Metabolism > Amino acid metabolism

Reactions
- L-Leucine <=> 4-Methyl-2-oxopentanoate. L-Leucine + 2-Oxoglutarate <=> 4-Methyl-2-oxopentanoate + L-Glutamate (R01090, EC 2.6.1.42). Catalysed by branched-chain amino acid aminotransferase: ilvE (SAI6T6_1004230).
- 4-Methyl-2-oxopentanoate + Thiamin diphosphate => 3-Methyl-1-hydroxybutyl-ThPP. 4-Methyl-2-oxopentanoate + Thiamin diphosphate <=> 3-Methyl-1-hydroxybutyl-ThPP + CO2 (R07601, EC 1.2.4.4). Catalysed by 2-oxoisovalerate dehydrogenase E1 component subunit alpha: bfmBAA (SAI6T6_1011010); 2-oxoisovalerate dehydrogenase E1 component subunit beta: bfmBAB (SAI6T6_1011000).
- 3-Methyl-1-hydroxybutyl-ThPP + Enzyme N6-(lipoyl)lysine <=> [Dihydrolipoyllysine-residue (2-methylpropanoyl)transferase] S-(3-methylbutanoyl)dihydrolipoyllysine + Thiamin diphosphate (R07602, EC 1.2.4.4). Catalysed by 2-oxoisovalerate dehydrogenase E1 component subunit alpha: bfmBAA; 2-oxoisovalerate dehydrogenase E1 component subunit beta: bfmBAB.
- [Dihydrolipoyllysine-residue (2-methylpropanoyl)transferase] S-(3-methylbutanoyl)dihydrolipoyllysine => 3-Methylbutanoyl-CoA + Enzyme N6-(dihydrolipoyl)lysine. 3-Methylbutanoyl-CoA + Enzyme N6-(dihydrolipoyl)lysine <=> CoA + [Dihydrolipoyllysine-residue (2-methylpropanoyl)transferase] S-(3-methylbutanoyl)dihydrolipoyllysine (R04097, EC 2.3.1.168). Catalysed by 2-oxoisovalerate dehydrogenase E2 component (dihydrolipoyl transacylase): bmfBB (SAI6T6_1010990).
- Enzyme N6-(dihydrolipoyl)lysine => Enzyme N6-(lipoyl)lysine. Enzyme N6-(dihydrolipoyl)lysine + NAD+ <=> Enzyme N6-(lipoyl)lysine + NADH + H+ (R07618, EC 1.8.1.4). Catalysed by dihydrolipoyl dehydrogenase: pdhD (SAI6T6_1007770), SAI6T6_1011020.
- 3-Methyl-2-oxobutanoic acid + Thiamin diphosphate => 2-Methyl-1-hydroxypropyl-ThPP. 3-Methyl-2-oxobutanoic acid + Thiamin diphosphate <=> 2-Methyl-1-hydroxypropyl-ThPP + CO2 (R07599, EC 1.2.4.4). Catalysed by 2-oxoisovalerate dehydrogenase E1 component subunit alpha: bfmBAA; 2-oxoisovalerate dehydrogenase E1 component subunit beta: bfmBAB.
- 2-Methyl-1-hydroxypropyl-ThPP + Enzyme N6-(lipoyl)lysine <=> [Dihydrolipoyllysine-residue (2-methylpropanoyl)transferase] S-(2-methylpropanoyl)dihydrolipoyllysine + Thiamin diphosphate (R07600, EC 1.2.4.4). Catalysed by 2-oxoisovalerate dehydrogenase E1 component subunit alpha: bfmBAA; 2-oxoisovalerate dehydrogenase E1 component subunit beta: bfmBAB.
- (S)-3-Methyl-2-oxopentanoic acid + Thiamin diphosphate => 2-Methyl-1-hydroxybutyl-ThPP. (S)-3-Methyl-2-oxopentanoic acid + Thiamin diphosphate <=> 2-Methyl-1-hydroxybutyl-ThPP + CO2 (R07603, EC 1.2.4.4). Catalysed by 2-oxoisovalerate dehydrogenase E1 component subunit alpha: bfmBAA; 2-oxoisovalerate dehydrogenase E1 component subunit beta: bfmBAB.
- Enzyme N6-(lipoyl)lysine + 2-Methyl-1-hydroxybutyl-ThPP => [Dihydrolipoyllysine-residue (2-methylpropanoyl)transferase] S-(2-methylbutanoyl)dihydrolipoyllysine + Thiamin diphosphate. 2-Methyl-1-hydroxybutyl-ThPP + Enzyme N6-(lipoyl)lysine <=> [Dihydrolipoyllysine-residue (2-methylpropanoyl)transferase] S-(2-methylbutanoyl)dihydrolipoyllysine + Thiamin diphosphate (R07604, EC 1.2.4.4). Catalysed by 2-oxoisovalerate dehydrogenase E1 component subunit alpha: bfmBAA; 2-oxoisovalerate dehydrogenase E1 component subunit beta: bfmBAB.
- [Dihydrolipoyllysine-residue (2-methylpropanoyl)transferase] S-(2-methylbutanoyl)dihydrolipoyllysine => (S)-2-Methylbutanoyl-CoA + Enzyme N6-(dihydrolipoyl)lysine. (S)-2-Methylbutanoyl-CoA + Enzyme N6-(dihydrolipoyl)lysine <=> CoA + [Dihydrolipoyllysine-residue (2-methylpropanoyl)transferase] S-(2-methylbutanoyl)dihydrolipoyllysine (R03174, EC 2.3.1.168). Catalysed by 2-oxoisovalerate dehydrogenase E2 component (dihydrolipoyl transacylase): bmfBB.
- 2-Methylacetoacetyl-CoA => Propanoyl-CoA + Acetyl-CoA. Propanoyl-CoA + Acetyl-CoA <=> CoA + 2-Methylacetoacetyl-CoA (R00927, EC 2.3.1.16). Catalysed by acetyl-CoA acyltransferase: SAI6T6_1001760.
- Acetyl-CoA <=> Acetoacetyl-CoA. 2 Acetyl-CoA <=> CoA + Acetoacetyl-CoA (R00238, EC 2.3.1.16, 2.3.1.9). Catalysed by acetyl-CoA C-acetyltransferase: SAI6T6_1002720, SAI6T6_1004430; acetyl-CoA acyltransferase: SAI6T6_1001760.
- Acetyl-CoA + Acetoacetyl-CoA => (S)-3-Hydroxy-3-methylglutaryl-CoA. (S)-3-Hydroxy-3-methylglutaryl-CoA + CoA <=> Acetyl-CoA + H2O + Acetoacetyl-CoA (R01978, EC 2.3.3.10). Catalysed by hydroxymethylglutaryl-CoA synthase: mvaS (SAI6T6_1018890).
- [Dihydrolipoyllysine-residue (2-methylpropanoyl)transferase] S-(2-methylpropanoyl)dihydrolipoyllysine => 2-Methylpropanoyl-CoA + Enzyme N6-(dihydrolipoyl)lysine. 2-Methylpropanoyl-CoA + Enzyme N6-(dihydrolipoyl)lysine <=> CoA + [Dihydrolipoyllysine-residue (2-methylpropanoyl)transferase] S-(2-methylpropanoyl)dihydrolipoyllysine (R02662, EC 2.3.1.168). Catalysed by 2-oxoisovalerate dehydrogenase E2 component (dihydrolipoyl transacylase): bmfBB.
- (S)-Methylmalonate semialdehyde => Methylmalonate. (S)-Methylmalonate semialdehyde + NAD+ + H2O <=> Methylmalonate + NADH + H+ (R03869, EC 1.2.1.3). Catalysed by aldehyde dehydrogenase (NAD+): SAI6T6_1001200, SAI6T6_1015590.
- L-Valine <=> 3-Methyl-2-oxobutanoic acid. L-Valine + 2-Oxoglutarate <=> 3-Methyl-2-oxobutanoic acid + L-Glutamate (R01214, EC 2.6.1.42). Catalysed by branched-chain amino acid aminotransferase: ilvE.
- L-Isoleucine <=> (S)-3-Methyl-2-oxopentanoic acid. L-Isoleucine + 2-Oxoglutarate <=> (S)-3-Methyl-2-oxopentanoic acid + L-Glutamate (R02199, EC 2.6.1.42). Catalysed by branched-chain amino acid aminotransferase: ilvE.

Compounds on the reference map, across all species
Acetyl-CoA; Thiamin diphosphate; Succinyl-CoA; Propanoyl-CoA; L-Leucine; 3-Methyl-2-oxobutanoic acid; Acetoacetate; L-Valine; 4-Methyl-2-oxopentanoate; Acetoacetyl-CoA; 2-Methyl-3-oxopropanoate; (S)-3-Hydroxy-3-methylglutaryl-CoA; L-Isoleucine; 2-Methylpropanoyl-CoA; (S)-3-Methyl-2-oxopentanoic acid; (S)-Methylmalonyl-CoA; (R)-3-Amino-2-methylpropanoate; (R)-Methylmalonyl-CoA; Methylmalonate; 3-Methylbutanoyl-CoA; 3-Methylcrotonyl-CoA; 3-Methylglutaconyl-CoA; L-3-Aminoisobutanoate; 2-Methylacetoacetyl-CoA; 2-Methylbut-2-enoyl-CoA; 2-Methylprop-2-enoyl-CoA; (2S,3S)-3-Hydroxy-2-methylbutanoyl-CoA; Branched chain fatty acid; 3-Hydroxyisovaleryl-CoA; (S)-3-Hydroxyisobutyryl-CoA; (S)-3-Hydroxyisobutyrate; (S)-Methylmalonate semialdehyde; Enzyme N6-(lipoyl)lysine; Enzyme N6-(dihydrolipoyl)lysine; 3-Methyl-1-hydroxybutyl-ThPP; [Dihydrolipoyllysine-residue (2-methylpropanoyl)transferase] S-(3-methylbutanoyl)dihydrolipoyllysine; 2-Methyl-1-hydroxypropyl-ThPP; [Dihydrolipoyllysine-residue (2-methylpropanoyl)transferase] S-(2-methylpropanoyl)dihydrolipoyllysine; 2-Methyl-1-hydroxybutyl-ThPP; [Dihydrolipoyllysine-residue (2-methylpropanoyl)transferase] S-(2-methylbutanoyl)dihydrolipoyllysine; (S)-2-Methylbutanoyl-CoA; 3-Hydroxyisovalerate

Related pathways
- Citrate cycle (TCA cycle); Pyrimidine metabolism; Valine, leucine and isoleucine biosynthesis; Propanoate metabolism; Terpenoid backbone biosynthesis
